One subsystem of SRR9206036.asm1 (Gibbons-Lab/2021_microbiome_course_data), a genome-scale metabolic model of an organism or community that the file does not name: 94 reactions and 12 genes.
The model file names no subsystems; reactions are grouped by the subsystem or pathway that their identifiers have in BiGG, VMH, KEGG or MetaCyc, so a group may be only a fragment of its pathway.

1. 2 acyl acyl carrier protein glycerophospho glycerol acyltransferase  n C160
   2-Acyl-sn-glycero-3-phosphoglycerol (n-C16:1) + Cis-hexadec-9-enoyl-[acyl-carrier protein] (n-C16:1) -> Acyl carrier protein + Phosphatidylglycerol (dihexadec-9-enoyl, n-C16:1)  (cytosol)
   Genes: k141_50_157

2. 2 acyl acyl carrier protein glycerophospho glycerol acyltransferase  n C160
   2-Acyl-sn-glycero-3-phosphoethanolamine (n-C16:1) + Cis-hexadec-9-enoyl-[acyl-carrier protein] (n-C16:1) -> Acyl carrier protein + Phosphatidylethanolamine (dihexadec-9enoyl, n-C16:1)  (cytosol)
   Genes: k141_50_157

3. 2-acyl-glycerophospho-ethanolamine acyltransferase (n-C12:0)
   2-Acyl-sn-glycero-3-phosphoethanolamine (n-C12:0) + ATP + Dodecanoate (n-C12:0) -> AMP + Phosphatidylethanolamine (didodecanoyl, n-C12:0) + Diphosphate  (cytosol)
   Genes: k141_42_32

4. 2-acyl-glycerophospho-ethanolamine acyltransferase (n-C14:0)
   2-Acyl-sn-glycero-3-phosphoethanolamine (n-C14:0) + ATP + Tetradecanoate (n-C14:0) -> AMP + Phosphatidylethanolamine (ditetradecanoyl, n-C14:0) + Diphosphate  (cytosol)
   Genes: k141_42_32

5. 2-acyl-glycerophospho-ethanolamine acyltransferase (n-C14:1)
   2-Acyl-sn-glycero-3-phosphoethanolamine (n-C14:1) + ATP + Tetradecenoate (n-C14:1) -> AMP + Phosphatidylethanolamine (ditetradec-7-enoyl, n-C14:1) + Diphosphate  (cytosol)
   Genes: k141_42_32

6. 2-acyl-glycerophospho-ethanolamine acyltransferase (n-C16:0), EC 2.3.1.40
   2-Acyl-sn-glycero-3-phosphoethanolamine (n-C16:0) + ATP + Hexadecanoate (n-C16:0) -> AMP + Phosphatidylethanolamine (dihexadecanoyl, n-C16:0) + Diphosphate  (cytosol)
   Genes: k141_42_32

7. 2-acyl-glycerophospho-ethanolamine acyltransferase (n-C16:1)
   2-Acyl-sn-glycero-3-phosphoethanolamine (n-C16:1) + ATP + Hexadecenoate (n-C16:1) -> AMP + Phosphatidylethanolamine (dihexadec-9enoyl, n-C16:1) + Diphosphate  (cytosol)
   Genes: k141_42_32

8. 2-acyl-glycerophospho-ethanolamine acyltransferase (n-C18:0), EC 2.3.1.40
   2-Acyl-sn-glycero-3-phosphoethanolamine (n-C18:0) + ATP + Octadecanoate (n-C18:0) -> AMP + Phosphatidylethanolamine (dioctadecanoyl, n-C18:0) + Diphosphate  (cytosol)
   Genes: k141_42_32

9. 2-acyl-glycerophospho-ethanolamine acyltransferase (n-C18:1)
   2-Acyl-sn-glycero-3-phosphoethanolamine (n-C18:1) + ATP + Octadecenoate (n-C18:1) -> AMP + Phosphatidylethanolamine (dioctadec-11-enoyl, n-C18:1) + Diphosphate  (cytosol)
   Genes: k141_42_32

10. 2-acyl-glycerophospho-glycerol acyltransferase (n-C12:0)
   2-Acyl-sn-glycero-3-phosphoglycerol (n-C12:0) + ATP + Dodecanoate (n-C12:0) -> AMP + Phosphatidylglycerol (didodecanoyl, n-C12:0) + Diphosphate  (cytosol)
   Genes: k141_42_32

11. 2-acyl-glycerophospho-glycerol acyltransferase (n-C14:1)
   2-Acyl-sn-glycero-3-phosphoglycerol (n-C14:1) + ATP + Tetradecenoate (n-C14:1) -> AMP + Phosphatidylglycerol (ditetradec-7-enoyl, n-C14:1) + Diphosphate  (cytosol)
   Genes: k141_42_32

12. 2-acyl-glycerophospho-glycerol acyltransferase (n-C16:0)
   2-Acyl-sn-glycero-3-phosphoglycerol (n-C16:0) + ATP + Hexadecanoate (n-C16:0) -> AMP + Phosphatidylglycerol (dihexadecanoyl, n-C16:0) + Diphosphate  (cytosol)
   Genes: k141_42_32

13. Cardiolipin synthase (n-C16:0)
   2 Phosphatidylglycerol (dihexadecanoyl, n-C16:0) <-> Cardiolipin (tetrahexadecanoyl, n-C16:0) + Glycerol  (cytosol)
   Genes: k141_50_303

14. CLS
   CDP-1,2-dihexadecanoylglycerol + Phosphatidylglycerol (dihexadecanoyl, n-C16:0) <-> Cardiolipin (tetrahexadecanoyl, n-C16:0) + CMP + H+  (cytosol)

15. 2-acyl-glycerophospho-glycerol acyltransferase (n-C16:1)
   2-Acyl-sn-glycero-3-phosphoglycerol (n-C16:1) + ATP + Hexadecenoate (n-C16:1) -> AMP + Phosphatidylglycerol (dihexadec-9-enoyl, n-C16:1) + Diphosphate  (cytosol)
   Genes: k141_42_32

16. 2-acyl-glycerophospho-glycerol acyltransferase (n-C18:0)
   2-Acyl-sn-glycero-3-phosphoglycerol (n-C18:0) + ATP + Octadecanoate (n-C18:0) -> AMP + Phosphatidylglycerol (dioctadecanoyl, n-C18:0) + Diphosphate  (cytosol)
   Genes: k141_42_32

17. 2-acyl-glycerophospho-glycerol acyltransferase (n-C18:1)
   2-Acyl-sn-glycero-3-phosphoglycerol (n-C18:1) + ATP + Octadecenoate (n-C18:1) -> AMP + Phosphatidylglycerol (dioctadec-11-enoyl, n-C18:1) + Diphosphate  (cytosol)
   Genes: k141_42_32

18. Acyl-(acyl carrier protein):phosphate acyltransferase (C12:0)
   Dodecanoyl-ACP (n-C12:0ACP) + H+ + Phosphate -> Acyl carrier protein + Dodecanoly-phosphate (n-C12:0)  (cytosol)
   Genes: k141_3_31 or (k141_19_21 and k141_3_31)

19. Acyl-phosphate:glycerol-3-phosphate acyltransferase (C12:0)
   Dodecanoly-phosphate (n-C12:0) + Glycerol 3-phosphate -> 1-dodecanoyl-sn-glycerol 3-phosphate + H+ + Phosphate  (cytosol)
   Genes: k141_64_117

20. 1-tetradecanoyl-sn-glycerol 3-phosphate O-acyltransferase (n-C12:0), EC 2.3.1.51
   1-dodecanoyl-sn-glycerol 3-phosphate + Dodecanoyl-ACP (n-C12:0ACP) -> Acyl carrier protein + 1,2-didodecanoyl-sn-glycerol 3-phosphate  (cytosol)
   Genes: k141_46_177

21. CDP-diacylglycerol synthetase (n-C12:0), EC 2.7.7.41
   CTP + H+ + 1,2-didodecanoyl-sn-glycerol 3-phosphate -> CDP-1,2-didodecanoylglycerol + Diphosphate  (cytosol)
   Genes: k141_64_6

22. Phosphatidylglycerol synthase (n-C12:0), EC 2.7.8.5
   CDP-1,2-didodecanoylglycerol + Glycerol 3-phosphate -> CMP + H+ + Phosphatidylglycerophosphate (didodecanoyl, n-C12:0)  (cytosol)

23. Acyl-(acyl carrier protein):phosphate acyltransferase (C14:1)
   H+ + Phosphate + Cis-tetradec-7-enoyl-[acyl-carrier protein] (n-C14:1) -> Acyl carrier protein + Tetradecanoyl-phosphate (n-C14:1)  (cytosol)
   Genes: k141_3_31 or (k141_19_21 and k141_3_31)

24. Acyl-phosphate:glycerol-3-phosphate acyltransferase (C14:1)
   Glycerol 3-phosphate + Tetradecanoyl-phosphate (n-C14:1) -> 1-tetradec-7-enoyl-sn-glycerol 3-phosphate + H+ + Phosphate  (cytosol)
   Genes: k141_64_117

25. 1-tetradec-7-enoyl-sn-glycerol 3-phosphate O-acyltransferase (n-C14:1), EC 2.3.1.51
   1-tetradec-7-enoyl-sn-glycerol 3-phosphate + Cis-tetradec-7-enoyl-[acyl-carrier protein] (n-C14:1) -> Acyl carrier protein + 1,2-ditetradec-7-enoyl-sn-glycerol 3-phosphate  (cytosol)
   Genes: k141_46_177

26. CDP-diacylglycerol synthetase (n-C14:1), EC 2.7.7.41
   CTP + H+ + 1,2-ditetradec-7-enoyl-sn-glycerol 3-phosphate -> CDP-1,2-ditetradec-7-enoylglycerol + Diphosphate  (cytosol)
   Genes: k141_64_6

27. Phosphatidylglycerol synthase (n-C14:1)
   CDP-1,2-ditetradec-7-enoylglycerol + Glycerol 3-phosphate -> CMP + H+ + Phosphatidylglycerophosphate (ditetradec-7-enoyl, n-C14:1)  (cytosol)

28. Acyl-(acyl carrier protein):phosphate acyltransferase (C16:1)
   H+ + Cis-hexadec-9-enoyl-[acyl-carrier protein] (n-C16:1) + Phosphate -> Acyl carrier protein + Hexadecanoyl-phosphate (n-C16:1)  (cytosol)
   Genes: k141_3_31 or (k141_19_21 and k141_3_31)

29. Acyl-phosphate:glycerol-3-phosphate acyltransferase (C16:1)
   Glycerol 3-phosphate + Hexadecanoyl-phosphate (n-C16:1) -> 1-hexadec-9-enoyl-sn-glycerol 3-phosphate + H+ + Phosphate  (cytosol)
   Genes: k141_64_117

30. 1-hexadec-7-enoyl-sn-glycerol 3-phosphate O-acyltransferase (n-C16:1), EC 2.3.1.51
   1-hexadec-9-enoyl-sn-glycerol 3-phosphate + Cis-hexadec-9-enoyl-[acyl-carrier protein] (n-C16:1) -> Acyl carrier protein + 1,2-dihexadec-9-enoyl-sn-glycerol 3-phosphate  (cytosol)
   Genes: k141_46_177

31. CDP-diacylglycerol synthetase (n-C16:1), EC 2.7.7.41
   CTP + H+ + 1,2-dihexadec-9-enoyl-sn-glycerol 3-phosphate -> CDP-1,2-dihexadec-9-enoylglycerol + Diphosphate  (cytosol)
   Genes: k141_64_6

32. Phosphatidylglycerol synthase (n-C16:1), EC 2.7.8.5
   CDP-1,2-dihexadec-9-enoylglycerol + Glycerol 3-phosphate -> CMP + H+ + Phosphatidylglycerophosphate (dihexadec-9-enoyl, n-C16:1)  (cytosol)

33. Diacylglycerol kinase (n-C14:0)
   1,2-Diacyl-sn-glycerol (ditetradecanoyl, n-C14:0) + ATP -> ADP + H+ + 1,2-ditetradecanoyl-sn-glycerol 3-phosphate  (cytosol)

34. CDP-diacylglycerol synthetase (n-C14:0), EC 2.7.7.41
   CTP + H+ + 1,2-ditetradecanoyl-sn-glycerol 3-phosphate -> CDP-1,2-ditetradecanoylglycerol + Diphosphate  (cytosol)
   Genes: k141_64_6

35. Phosphatidylglycerol synthase (n-C14:0)
   CDP-1,2-ditetradecanoylglycerol + Glycerol 3-phosphate -> CMP + H+ + Phosphatidylglycerophosphate (ditetradecanoyl, n-C14:0)  (cytosol)

36. Phosphatidylglycerol phosphate phosphatase (n-C14:0)
   H2O + Phosphatidylglycerophosphate (ditetradecanoyl, n-C14:0) -> Phosphatidylglycerol (ditetradecanoyl, n-C14:0) + Phosphate  (cytosol)

37. Diacylglycerol kinase (n-C16:0), EC 2.7.1.107
   1,2-Diacyl-sn-glycerol (dihexadecanoyl, n-C16:0) + ATP -> ADP + H+ + 1,2-dihexadecanoyl-sn-glycerol 3-phosphate  (cytosol)
   Genes: k141_64_132

38. CDP-diacylglycerol synthetase (n-C16:0), EC 2.7.7.41
   CTP + H+ + 1,2-dihexadecanoyl-sn-glycerol 3-phosphate -> CDP-1,2-dihexadecanoylglycerol + Diphosphate  (cytosol)
   Genes: k141_64_6

39. Phosphatidylglycerol synthase (n-C16:0), EC 2.7.8.5
   CDP-1,2-dihexadecanoylglycerol + Glycerol 3-phosphate -> CMP + H+ + Phosphatidylglycerophosphate (dihexadecanoyl, n-C16:0)  (cytosol)

40. Diacylglycerol kinase (n-C18:0)
   1,2-Diacyl-sn-glycerol (dioctadecanoyl, n-C18:0) + ATP -> ADP + H+ + 1,2-dioctadecanoyl-sn-glycerol 3-phosphate  (cytosol)

41. CDP-diacylglycerol synthetase (n-C18:0), EC 2.7.7.41
   CTP + H+ + 1,2-dioctadecanoyl-sn-glycerol 3-phosphate -> CDP-1,2-dioctadecanoylglycerol + Diphosphate  (cytosol)
   Genes: k141_64_6

42. Phosphatidylglycerol synthase (n-C18:0), EC 2.7.8.5
   CDP-1,2-dioctadecanoylglycerol + Glycerol 3-phosphate -> CMP + H+ + Phosphatidylglycerophosphate (dioctadecanoyl, n-C18:0)  (cytosol)

43. Diacylglycerol kinase (n-C18:1)
   1,2-Diacyl-sn-glycerol (dioctadec-11-enoyl, n-C18:1) + ATP -> ADP + H+ + 1,2-dioctadec-11-enoyl-sn-glycerol 3-phosphate  (cytosol)

44. CDP-diacylglycerol synthetase (n-C18:1), EC 2.7.7.41
   CTP + H+ + 1,2-dioctadec-11-enoyl-sn-glycerol 3-phosphate -> CDP-1,2-dioctadec-11-enoylglycerol + Diphosphate  (cytosol)
   Genes: k141_64_6

45. Phosphatidylglycerol synthase (n-C18:1), EC 2.7.8.5
   CDP-1,2-dioctadec-11-enoylglycerol + Glycerol 3-phosphate -> CMP + H+ + Phosphatidylglycerophosphate (dioctadec-11-enoyl, n-C18:1)  (cytosol)

46. Phosphatidylglycerol phosphate phosphatase (periplasm, n-C14:0), EC 3.1.3.27
   H2O + Phosphatidylglycerophosphate (didodecanoyl, n-C12:0) -> Phosphatidylglycerol (didodecanoyl, n-C12:0) + Phosphate  (periplasm)

47. Cardiolipin synthase (periplasmic, n-C12:0)
   2 Phosphatidylglycerol (didodecanoyl, n-C12:0) <-> Cardiolipin (tetradodecanoyl, n-C12:0) + Glycerol  (periplasm)
   Genes: k141_50_303 or k141_9_250

48. Cardiolipin hydrolase (periplasm, n-C12:0)
   Cardiolipin (tetradodecanoyl, n-C12:0) + H2O -> H+ + 1,2-didodecanoyl-sn-glycerol 3-phosphate + Phosphatidylglycerol (didodecanoyl, n-C12:0)  (periplasm)

49. Phospholipase A2 (phosphatidate, n-C12:0) (periplasm), EC 3.1.1.4
   H2O + 1,2-didodecanoyl-sn-glycerol 3-phosphate -> 1-dodecanoyl-sn-glycerol 3-phosphate + Dodecanoate (n-C12:0) + H+  (periplasm)

50. Lysophospholipase L1 (2-acylglycerophosphotidate, n-C12:0) (periplasm), EC 3.1.1.5
   1-dodecanoyl-sn-glycerol 3-phosphate + H2O -> Dodecanoate (n-C12:0) + Glycerol 3-phosphate + H+  (periplasm)

51. Phospholipase A1 (phosphatidylglycerol, n-C12:0) (periplasm)
   H2O + Phosphatidylglycerol (didodecanoyl, n-C12:0) -> 2-Acyl-sn-glycero-3-phosphoglycerol (n-C12:0) + Dodecanoate (n-C12:0) + H+  (periplasm)

52. Cardiolipin synthase (periplasmic, n-C14:0)
   2 Phosphatidylglycerol (ditetradecanoyl, n-C14:0) <-> Cardiolipin (tetratetradecanoyl, n-C14:0) + Glycerol  (periplasm)
   Genes: k141_50_303 or k141_9_250

53. Cardiolipin hydrolase (periplasm, n-C14:0)
   Cardiolipin (tetratetradecanoyl, n-C14:0) + H2O -> H+ + 1,2-ditetradecanoyl-sn-glycerol 3-phosphate + Phosphatidylglycerol (ditetradecanoyl, n-C14:0)  (periplasm)

54. Phosphatidate phosphatase (periplasmic, n-C14:0)
   H2O + 1,2-ditetradecanoyl-sn-glycerol 3-phosphate -> 1,2-Diacyl-sn-glycerol (ditetradecanoyl, n-C14:0) + Phosphate  (periplasm)

55. Cardiolipin synthase (periplasmic, n-C14:1)
   2 Phosphatidylglycerol (ditetradec-7-enoyl, n-C14:1) <-> Cardiolipin (tetratetradec-7-enoyl, n-C14:1) + Glycerol  (periplasm)
   Genes: k141_50_303 or k141_9_250

56. Cardiolipin hydrolase (periplasm, n-C14:1)
   Cardiolipin (tetratetradec-7-enoyl, n-C14:1) + H2O -> H+ + 1,2-ditetradec-7-enoyl-sn-glycerol 3-phosphate + Phosphatidylglycerol (ditetradec-7-enoyl, n-C14:1)  (periplasm)

57. Phospholipase A2 (phosphatidate, n-C14:1) (periplasm), EC 3.1.1.4
   H2O + 1,2-ditetradec-7-enoyl-sn-glycerol 3-phosphate -> 1-tetradec-7-enoyl-sn-glycerol 3-phosphate + H+ + Tetradecenoate (n-C14:1)  (periplasm)

58. Lysophospholipase L1 (2-acylglycerophosphotidate, n-C14:1) (periplasm), EC 3.1.1.5
   1-tetradec-7-enoyl-sn-glycerol 3-phosphate + H2O -> Glycerol 3-phosphate + H+ + Tetradecenoate (n-C14:1)  (periplasm)

59. Phospholipase A1 (phosphatidylglycerol, n-C14:1) (periplasm)
   H2O + Phosphatidylglycerol (ditetradec-7-enoyl, n-C14:1) -> 2-Acyl-sn-glycero-3-phosphoglycerol (n-C14:1) + H+ + Tetradecenoate (n-C14:1)  (periplasm)

60. Cardiolipin synthase (periplasmic, n-C16:0)
   2 Phosphatidylglycerol (dihexadecanoyl, n-C16:0) <-> Cardiolipin (tetrahexadecanoyl, n-C16:0) + Glycerol  (periplasm)
   Genes: k141_50_303 or k141_9_250

61. Cardiolipin hydrolase (periplasm, n-C16:0)
   Cardiolipin (tetrahexadecanoyl, n-C16:0) + H2O -> H+ + 1,2-dihexadecanoyl-sn-glycerol 3-phosphate + Phosphatidylglycerol (dihexadecanoyl, n-C16:0)  (periplasm)

62. Phosphatidate phosphatase (periplasmic, n-C16:0), EC 3.1.3.4
   H2O + 1,2-dihexadecanoyl-sn-glycerol 3-phosphate -> 1,2-Diacyl-sn-glycerol (dihexadecanoyl, n-C16:0) + Phosphate  (periplasm)

63. Phospholipase A1 (phosphatidylglycerol, n-C16:0) (periplasm)
   H2O + Phosphatidylglycerol (dihexadecanoyl, n-C16:0) -> 2-Acyl-sn-glycero-3-phosphoglycerol (n-C16:0) + H+ + Hexadecanoate (n-C16:0)  (periplasm)

64. Cardiolipin synthase (periplasmic, n-C16:1)
   2 Phosphatidylglycerol (dihexadec-9-enoyl, n-C16:1) <-> Cardiolipin (tetrahexadec-9-enoyl, n-C16:1) + Glycerol  (periplasm)
   Genes: k141_50_303 or k141_9_250

65. Cardiolipin hydrolase (periplasm, n-C16:1)
   Cardiolipin (tetrahexadec-9-enoyl, n-C16:1) + H2O -> H+ + 1,2-dihexadec-9-enoyl-sn-glycerol 3-phosphate + Phosphatidylglycerol (dihexadec-9-enoyl, n-C16:1)  (periplasm)

66. Phospholipase A2 (phosphatidate, n-C16:1) (periplasm)
   H2O + 1,2-dihexadec-9-enoyl-sn-glycerol 3-phosphate -> 1-hexadec-9-enoyl-sn-glycerol 3-phosphate + H+ + Hexadecenoate (n-C16:1)  (periplasm)

67. Lysophospholipase L1 (2-acylglycerophosphotidate, n-C16:1) (periplasm)
   1-hexadec-9-enoyl-sn-glycerol 3-phosphate + H2O -> Glycerol 3-phosphate + H+ + Hexadecenoate (n-C16:1)  (periplasm)

68. Phospholipase A1 (phosphatidylglycerol, n-C16:1) (periplasm)
   H2O + Phosphatidylglycerol (dihexadec-9-enoyl, n-C16:1) -> 2-Acyl-sn-glycero-3-phosphoglycerol (n-C16:1) + H+ + Hexadecenoate (n-C16:1)  (periplasm)

69. Cardiolipin synthase (periplasmic, n-C18:0)
   2 Phosphatidylglycerol (dioctadecanoyl, n-C18:0) <-> Cardiolipin (tetraoctadecanoyl, n-C18:0) + Glycerol  (periplasm)
   Genes: k141_50_303 or k141_9_250

70. Cardiolipin hydrolase (periplasm, n-C18:0)
   Cardiolipin (tetraoctadecanoyl, n-C18:0) + H2O -> H+ + 1,2-dioctadecanoyl-sn-glycerol 3-phosphate + Phosphatidylglycerol (dioctadecanoyl, n-C18:0)  (periplasm)

71. Phosphatidate phosphatase (periplasmic, n-C18:0)
   H2O + 1,2-dioctadecanoyl-sn-glycerol 3-phosphate -> 1,2-Diacyl-sn-glycerol (dioctadecanoyl, n-C18:0) + Phosphate  (periplasm)

72. Phospholipase A1 (phosphatidylglycerol, n-C18:0) (periplasm)
   H2O + Phosphatidylglycerol (dioctadecanoyl, n-C18:0) -> 2-Acyl-sn-glycero-3-phosphoglycerol (n-C18:0) + H+ + Octadecanoate (n-C18:0)  (periplasm)

73. Cardiolipin synthase (periplasmic, n-C18:1)
   2 Phosphatidylglycerol (dioctadec-11-enoyl, n-C18:1) <-> Cardiolipin (tetraoctadec-11-enoyl, n-C18:1) + Glycerol  (periplasm)
   Genes: k141_50_303 or k141_9_250

74. Cardiolipin hydrolase (periplasm, n-C18:1)
   Cardiolipin (tetraoctadec-11-enoyl, n-C18:1) + H2O -> H+ + 1,2-dioctadec-11-enoyl-sn-glycerol 3-phosphate + Phosphatidylglycerol (dioctadec-11-enoyl, n-C18:1)  (periplasm)

75. Phosphatidate phosphatase (periplasmic, n-C18:1)
   H2O + 1,2-dioctadec-11-enoyl-sn-glycerol 3-phosphate -> 1,2-Diacyl-sn-glycerol (dioctadec-11-enoyl, n-C18:1) + Phosphate  (periplasm)

76. Phospholipase A1 (phosphatidylglycerol, n-C18:1) (periplasm)
   H2O + Phosphatidylglycerol (dioctadec-11-enoyl, n-C18:1) -> 2-Acyl-sn-glycero-3-phosphoglycerol (n-C18:1) + H+ + Octadecenoate (n-C18:1)  (periplasm)

77. Phosphatidylglycerol phosphate phosphatase (periplasm, n-C14:0)
   H2O + Phosphatidylglycerophosphate (ditetradecanoyl, n-C14:0) -> Phosphatidylglycerol (ditetradecanoyl, n-C14:0) + Phosphate  (periplasm)

78. Phosphatidylglycerol phosphate phosphatase (periplasm, n-C14:1)
   H2O + Phosphatidylglycerophosphate (ditetradec-7-enoyl, n-C14:1) -> Phosphatidylglycerol (ditetradec-7-enoyl, n-C14:1) + Phosphate  (periplasm)

79. Phosphatidylglycerol phosphate phosphatase (periplasm, n-C16:0), EC 3.1.3.27
   H2O + Phosphatidylglycerophosphate (dihexadecanoyl, n-C16:0) -> Phosphatidylglycerol (dihexadecanoyl, n-C16:0) + Phosphate  (periplasm)

80. Phosphatidylglycerol phosphate phosphatase (periplasm, n-C16:1), EC 3.1.3.27
   H2O + Phosphatidylglycerophosphate (dihexadec-9-enoyl, n-C16:1) -> Phosphatidylglycerol (dihexadec-9-enoyl, n-C16:1) + Phosphate  (periplasm)

81. Phosphatidylglycerol phosphate phosphatase (periplasm, n-C18:0), EC 3.1.3.27
   H2O + Phosphatidylglycerophosphate (dioctadecanoyl, n-C18:0) -> Phosphatidylglycerol (dioctadecanoyl, n-C18:0) + Phosphate  (periplasm)

82. Phosphatidylglycerol phosphate phosphatase (periplasm, n-C18:1), EC 3.1.3.27
   H2O + Phosphatidylglycerophosphate (dioctadec-11-enoyl, n-C18:1) -> Phosphatidylglycerol (dioctadec-11-enoyl, n-C18:1) + Phosphate  (periplasm)

83. Phospholipase A1 (phosphatidylethanolamine, n-C12:0) (periplasm)
   H2O + Phosphatidylethanolamine (didodecanoyl, n-C12:0) -> 2-Acyl-sn-glycero-3-phosphoethanolamine (n-C12:0) + Dodecanoate (n-C12:0) + H+  (periplasm)

84. Phospholipase A1 (phosphatidylethanolamine, n-C14:0) (periplasm)
   H2O + Phosphatidylethanolamine (ditetradecanoyl, n-C14:0) -> 2-Acyl-sn-glycero-3-phosphoethanolamine (n-C14:0) + H+ + Tetradecanoate (n-C14:0)  (periplasm)

85. Phospholipase A1 (phosphatidylethanolamine, n-C14:1) (periplasm)
   H2O + Phosphatidylethanolamine (ditetradec-7-enoyl, n-C14:1) -> 2-Acyl-sn-glycero-3-phosphoethanolamine (n-C14:1) + H+ + Tetradecenoate (n-C14:1)  (periplasm)

86. Phospholipase A1 (phosphatidylethanolamine, n-C16:0) (periplasm), EC 3.1.1.32
   H2O + Phosphatidylethanolamine (dihexadecanoyl, n-C16:0) -> 2-Acyl-sn-glycero-3-phosphoethanolamine (n-C16:0) + H+ + Hexadecanoate (n-C16:0)  (periplasm)

87. Phospholipase A1 (phosphatidylethanolamine, n-C16:1) (periplasm)
   H2O + Phosphatidylethanolamine (dihexadec-9enoyl, n-C16:1) -> 2-Acyl-sn-glycero-3-phosphoethanolamine (n-C16:1) + H+ + Hexadecenoate (n-C16:1)  (periplasm)

88. Phospholipase A1 (phosphatidylethanolamine, n-C18:0) (periplasm), EC 3.1.1.32
   H2O + Phosphatidylethanolamine (dioctadecanoyl, n-C18:0) -> 2-Acyl-sn-glycero-3-phosphoethanolamine (n-C18:0) + H+ + Octadecanoate (n-C18:0)  (periplasm)

89. Phospholipase A1 (phosphatidylethanolamine, n-C18:1) (periplasm)
   H2O + Phosphatidylethanolamine (dioctadec-11-enoyl, n-C18:1) -> 2-Acyl-sn-glycero-3-phosphoethanolamine (n-C18:1) + H+ + Octadecenoate (n-C18:1)  (periplasm)

90. Glycerol-3-phosphate acyltransferase (C12:0), EC 2.3.1.15
   Dodecanoyl-ACP (n-C12:0ACP) + Glycerol 3-phosphate -> 1-dodecanoyl-sn-glycerol 3-phosphate + Acyl carrier protein  (cytosol)
   Genes: k141_19_21 or k141_3_31

91. Glycerol-3-phosphate acyltransferase (C14:1), EC 2.3.1.15
   Glycerol 3-phosphate + Cis-tetradec-7-enoyl-[acyl-carrier protein] (n-C14:1) -> 1-tetradec-7-enoyl-sn-glycerol 3-phosphate + Acyl carrier protein  (cytosol)
   Genes: k141_19_21

92. Glycerol-3-phosphate acyltransferase (C16:1), EC 2.3.1.15
   Glycerol 3-phosphate + Cis-hexadec-9-enoyl-[acyl-carrier protein] (n-C16:1) -> 1-hexadec-9-enoyl-sn-glycerol 3-phosphate + Acyl carrier protein  (cytosol)
   Genes: k141_19_21 or k141_3_31 or k141_64_117

93. Glycerol 3 phosphate dehydrogenase  NAD, EC 1.1.1.8, 1.1.1.94
   Dihydroxyacetone phosphate + H+ + Nicotinamide adenine dinucleotide - reduced <-> Glycerol 3-phosphate + Nicotinamide adenine dinucleotide  (cytosol)
   Genes: k141_21_220

94. Glycerol 3 phosphate dehydrogenase  menaquinone 7
   Glycerol 3-phosphate + Menaquinone 7 -> Dihydroxyacetone phosphate + Menaquinol 7  (cytosol)
   Genes: k141_64_75

Genes: k141_50_157, k141_42_32, k141_3_31, k141_19_21, k141_46_177, k141_64_117, k141_50_303, k141_9_250, k141_64_132, k141_64_6, k141_21_220, k141_64_75

Subsystem: Glycerophospholipid metabolism